KBase model GCF_000190435.1: genome-scale metabolic model of Sphaerochaeta globosa str. Buddy

The model has 1065 reactions, 1023 metabolites and 692 genes. Metabolites by compartment: cytosol 922, extracellular space 101.
The model file names no subsystems; reactions are grouped by the subsystem or pathway that their identifiers have in BiGG, VMH, KEGG or MetaCyc, so a group may be only a fragment of its pathway.

Subsystems (reactions, genes):
- Reactions with no subsystem: 188, 163
- Exchange and demand reactions: 103, 0
- Glycerophospholipid metabolism: 72, 14
- Purine metabolism: 57, 44
- Transport: 52, 56
- Pyrimidine metabolism: 47, 37
- Transport, Inner Membrane: 43, 80
- Fatty acid biosynthesis: 29, 17
- Glycine, serine and threonine metabolism: 21, 27
- Porphyrin and chlorophyll metabolism: 20, 6
- Arginine and proline metabolism: 19, 15
- Glycolysis / Gluconeogenesis: 18, 26
- Lipopolysaccharide biosynthesis: 18, 1
- Phenylalanine, tyrosine and tryptophan biosynthesis: 17, 9
- Pentose phosphate pathway: 14, 31
- Cysteine and methionine metabolism: 13, 13
- Alanine, aspartate and glutamate metabolism: 13, 20
- Nicotinate and nicotinamide metabolism: 13, 10
- Pentose and glucuronate interconversions: 12, 13
- Amino sugar and nucleotide sugar metabolism: 12, 24
- Ubiquinone and other terpenoid-quinone biosynthesis: 12, 4
- Starch and sucrose metabolism: 11, 13
- Histidine metabolism: 11, 9
- Terpenoid backbone biosynthesis: 10, 6
- Pantothenate and CoA biosynthesis: 10, 8
- Lipopolysaccharide Biosynthesis / Recycling: 10, 0
- Riboflavin metabolism: 9, 2
- Pyruvate metabolism: 9, 10
- Fructose and mannose metabolism: 9, 13
- Vitamin B6 metabolism: 8, 8
- Valine, leucine and isoleucine biosynthesis: 8, 7
- Galactose metabolism: 8, 12
- Peptidoglycan biosynthesis: 7, 4
- Streptomycin biosynthesis: 7, 14
- Citrate cycle (TCA cycle): 7, 5
- Glyoxylate and dicarboxylate metabolism: 7, 10
- Fatty acid elongation: 6, 1
- One carbon pool by folate: 6, 3
- Lysine biosynthesis: 6, 4
- Inorganic Ion Transport and Metabolism: 5, 8
- Folate biosynthesis: 5, 2
- Nitrogen metabolism: 4, 2
- Valine, leucine and isoleucine degradation: 4, 3
- Thiamine metabolism: 4, 0
- Carotenoid biosynthesis: 3, 1
- Methane metabolism: 3, 4
- Alternate Carbon Metabolism: 3, 6
- Transport, extracellular: 3, 2
- Oxidative Phosphorylation: 3, 1
- Ascorbate and aldarate metabolism: 3, 2
- Inositol phosphate metabolism: 3, 3
- Cofactor and Prosthetic Group Biosynthesis: 3, 4
- Propanoate metabolism: 3, 3
- D-Glutamine and D-glutamate metabolism: 3, 2
- Glutathione metabolism: 3, 3
- Glycerolipid metabolism: 3, 7
- beta-Alanine metabolism: 3, 1
- superpathway of chorismate metabolism: 3, 0
- Taurine and hypotaurine metabolism: 2, 2
- Transport, Vacuolar: 2, 1
- Phenylalanine metabolism: 2, 3
- Fatty Acid Degradation: 2, 1
- Carbon fixation in photosynthetic organisms: 2, 12
- Lysine degradation: 2, 3
- Butanoate metabolism: 2, 6
- long-chain fatty acid activation: 2, 5
- Lipid A-core biosynthesis (E. coli K-12): 2, 0
- Sulfur metabolism: 2, 0
- (aminomethyl)phosphonate degradation: 1, 1
- Cysteine Metabolism: 1, 2
- Purine and Pyrimidine Biosynthesis: 1, 2
- Teichoic acid biosynthesis: 1, 1
- Peptidoglycan Metabolism: 1, 1
- Tyrosine metabolism: 1, 1
- Naphthalene degradation: 1, 1
- Lipoic acid metabolism: 1, 1
- superoxide radicals degradation: 1, 1
- choline-O-sulfate degradation: 1, 2
- rubber biosynthesis: 1, 1
- heterolactic fermentation: 1, 1
- superpathway of methylglyoxal degradation: 1, 1
- aerobic respiration I (cytochrome c): 1, 1
- acetoin degradation: 1, 1
- ophiobolin F biosynthesis: 1, 1
- Quinone Biosynthesis: 1, 1
- Selenocompound metabolism: 1, 1
- Phosphonate and phosphinate metabolism: 1, 1
- Channel-type facilitator: 1, 3
- Biosynthesis of siderophore group nonribosomal peptides: 1, 1
- Nucleotide Metabolism: 1, 1
- Aminobenzoate degradation: 1, 1
- superpathway of histidine, purine, and pyrimidine biosynthesis: 1, 2
- Transport, Outer Membrane Porin: 1, 1
- sedoheptulose bisphosphate bypass: 1, 1
- pentose phosphate pathway (oxidative branch) I: 1, 1
- Fatty acid activation: 1, 5
- L-isoleucine degradation I: 1, 0
- L-lysine biosynthesis I: 1, 0
- Valine, leucine, and isoleucine metabolism: 1, 0
- superpathway of (Kdo)2-lipid A biosynthesis: 1, 0
- D-Alanine metabolism: 1, 0
- Toluene degradation: 1, 0
- Threonine and Lysine Metabolism: 1, 0
- trehalose biosynthesis I: 1, 0
- L-leucine degradation I: 1, 0
- Citric Acid Cycle: 1, 0
- Lipids: 1, 0

Biomass reaction GramNegativeBiomass auto biomass: 35.5403 H2O + 40.1102 ATP + 0.00309647 NAD + 0.00309647 NADP + 0.00309647 CoA + 0.00309647 FAD + 0.00309647 Pyridoxal phosphate + 0.00309647 S-Adenosyl-L-methionine + 0.219088 L-Glutamate + 0.00309647 Heme + 0.00309647 Mn2+ + 0.50987 Glycine + 0.00309647 Zn2+ + 0.427934 L-Alanine + 0.135407 GTP + 0.285438 L-Lysine + 0.200831 L-Aspartate + 0.00309647 GSH + 0.00309647 Sulfate + 0.246697 L-Arginine + 0.0841036 CTP + 0.219088 L-Glutamine + 0.179456 L-Serine + 0.00309647 TPP + 0.00309647 Cu2+ + 0.127801 L-Methionine + 0.0908319 UTP + 0.00309647 Ca2+ + 0.0472019 L-Tryptophan + 0.154519 L-Phenylalanine + 0.120677 L-Tyrosine + 0.0761465 L-Cysteine + 0.00309647 Tetrahydrofolate + 0.00309647 Cl- + 0.375389 L-Leucine + 0.0163733 dATP + 0.00309647 Putrescine + 0.0792636 L-Histidine + 0.184355 L-Proline + 0.200831 L-Asparagine + 0.00309647 Co2+ + 0.352233 L-Valine + 0.211073 L-Threonine + 0.00309647 Calomide + 0.00309647 10-Formyltetrahydrofolate + 0.00309647 K+ + 0.00309647 Riboflavin + 0.0156684 dGTP + 0.00309647 Mg + 0.00309647 Spermidine + 0.241799 L-Isoleucine + 0.00309647 5-Methyltetrahydrofolate + 0.0156684 dCTP + 0.0163733 TTP + 0.00309647 Siroheme + 0.0250106 Bactoprenyl diphosphate + 0.00309647 Fe2+ + 0.00309647 fe3 + 0.00309647 ACP + 0.00309647 2-Demethylmenaquinone 8 + 0.0250106 core oligosaccharide lipid A + 0.00309647 Menaquinone 8 + 0.010648 phosphatidylethanolamine dioctadecanoyl + 0.010648 Phosphatidylglycerol dioctadecanoyl + 0.00309647 Ubiquinone-8 + 0.0250106 Peptidoglycan polymer (n subunits) + 0.010648 Diisoheptadecanoylphosphatidylethanolamine + 0.010648 Dianteisoheptadecanoylphosphatidylethanolamine + 0.010648 Diisoheptadecanoylphosphatidylglycerol + 0.010648 Dianteisoheptadecanoylphosphatidylglycerol + 0.010648 Stearoylcardiolipin (B. subtilis) + 0.010648 Isoheptadecanoylcardiolipin (B. subtilis) + 0.010648 Anteisoheptadecanoylcardiolipin (B. subtilis) + Protein biosynthesis + DNA replication + RNA transcription => 40 ADP + 39.9969 Phosphate + 0.484601 PPi + 40 H+ + 0.00309647 Dimethylbenzimidazole + 0.00309647 Cobinamide + Biomass + 0.00309647 apo-ACP + 0.0250106 Peptidoglycan polymer (n-1 subunits)